Transport [m, mm] in Saccharomyces cerevisiae S288C
Subsystem of Model Exported from COBRA Toolbox (hongzhonglu/yeast_GEM_multi_omics_analysis), a genome-scale metabolic model of Saccharomyces cerevisiae S288C. It holds 5 reactions and 3 genes.

- H+ (s_0799) ⇌ H+ (s_3094) in the cytoplasm. H+ transport, mitochondrion-mitochondrial membrane, no gene assigned.
- glycerol 3-phosphate (s_0770) ⇌ glycerol 3-phosphate (s_3218) in the cytoplasm. glycerol 3-phosphate transport, mitochondrion-mitochondrial membrane, no gene assigned.
- CTP (s_0541) ⇌ CTP (s_3093) in the cytoplasm. CTP transport, mitochondrion-mitochondrial membrane, encoded by RIM2 [YBR192W].
- phosphate (s_1326) ⇌ phosphate (s_3228) in the cytoplasm. phosphate transport, mitochondrion-mitochondrial membrane, encoded by PIC2 [YER053C] or MIR1 [YJR077C].
- diphosphate (s_0636) ⇌ diphosphate (s_3095) in the cytoplasm. diphosphate transport, mitochondrion-mitochondrial membrane, no gene assigned.

Genes: RIM2, PIC2, MIR1